One subsystem of Lactobacillus crispatus strain PSS7772C (Tjmoutinho/Lactobacillus), a genome-scale metabolic model of Lactobacillus crispatus: 3 reactions and 4 genes.
The model file names no subsystems; reactions are grouped by the subsystem or pathway that their identifiers have in BiGG, VMH, KEGG or MetaCyc, so a group may be only a fragment of its pathway.

reaction | equation | compartment | EC | gene rule | PMID
4-hydroxy-5-phenyltetrahydro-1,3-oxazin-2-one:NAD+ oxidoreductase | NAD + 4-Hydroxy-5-phenyltetrahydro-1,3-oxazin-2-one <-> NADH + H+ + 5-Phenyl-1,3-oxazinane-2,4-dione | cytosol | 1.1.1.1 | 47770__SBML_DOT$SBML_DOT__peg_._1991 or 47770__SBML_DOT$SBML_DOT__peg_._566 or 47770__SBML_DOT$SBML_DOT__peg_._567 or 47770__SBML_DOT$SBML_DOT__peg_._648 | -
alcophosphamide:NAD+ oxidoreductase | NADH + H+ + Aldophosphamide <-> NAD + Alcophosphamide | cytosol | 1.1.1.1 | 47770__SBML_DOT$SBML_DOT__peg_._1991 or 47770__SBML_DOT$SBML_DOT__peg_._566 or 47770__SBML_DOT$SBML_DOT__peg_._567 or 47770__SBML_DOT$SBML_DOT__peg_._648 | -
2-phenyl-1,3-propanediol monocarbamate:NAD+ oxidoreductase | NAD + 2-Phenyl-1,3-propanediol monocarbamate <-> NADH + H+ + 3-Carbamoyl-2-phenylpropionaldehyde | cytosol | 1.1.1.1 | 47770__SBML_DOT$SBML_DOT__peg_._1991 or 47770__SBML_DOT$SBML_DOT__peg_._566 or 47770__SBML_DOT$SBML_DOT__peg_._567 or 47770__SBML_DOT$SBML_DOT__peg_._648 | -

Genes: 47770__SBML_DOT$SBML_DOT__peg_._1991, 47770__SBML_DOT$SBML_DOT__peg_._566, 47770__SBML_DOT$SBML_DOT__peg_._567, 47770__SBML_DOT$SBML_DOT__peg_._648

Subsystem: Drug metabolism - cytochrome P450